Tryptophan metabolism in an organism or community that the file does not name
Subsystem of TBepi4208_SEED_model (celawson87/reverseEcology), a genome-scale metabolic model of an organism or community that the file does not name. It holds 3 reactions and 3 genes.
The model file names no subsystems; reactions are grouped by the subsystem or pathway that their identifiers have in BiGG, VMH, KEGG or MetaCyc, so a group may be only a fragment of its pathway.

1. L-Tryptophan decarboxy-lyase, EC 4.1.1.28
   L-Tryptophan + H+ → Tryptamine + CO2  (cytosol_0)
   Genes: TBepi4208_CDS_500

2. 3-Hydroxy-L-kynurenine hydrolase, EC 3.7.1.3
   H2O + 3-Hydroxy-L-kynurenine → H+ + 3-Hydroxyanthranilate + L-Alanine  (cytosol_0)
   Genes: TBepi4208_CDS_547

3. L-tryptophan:oxygen 2,3-oxidoreductase (decyclizing), EC 1.13.11.11
   L-Tryptophan + O2 → N-Formylkynurenine  (cytosol_0)
   Genes: TBepi4208_CDS_426